AGORA 1.03 Bacillus amyloliquefaciens DSM7: Lysine metabolism
Organism: Bacillus amyloliquefaciens DSM7
9 reactions and 9 genes.

- L-3-Aminobutyryl-CoA + H+ → crotonoyl-CoA(4-) + Ammonium in the cytosol. 3-aminobutyryl-CoA ammonia-lyase, encoded by g.2986.peg.1307.
- N2-Acetyl-L-aminoadipyl-delta-phosphate + NADPH → N2-Acetyl-L-aminoadipate semialdehyde + NADP+ + phosphate in the cytosol. Lysine biosynthesis AAA pathway 2/AcetylCoA to Lysine, encoded by g.2986.peg.163.
- 2-Oxoglutarate + N6-Acetyl-LL-2,6-diaminoheptanedioate ⇌ N Acetyl L 2 amino 6 oxopimelate + L-glutamate(1-) in the cytosol. Acetyl-L,L-diaminopimelate aminotransferase, encoded by g.2986.peg.672.
- H2O + N6-Acetyl-LL-2,6-diaminoheptanedioate → LL-2,6-Diaminoheptanedioate + acetate in the cytosol. N-acetyl-L,L-diaminopimelate deacetylase irreversible, encoded by g.2986.peg.704.
- LL-2,6-Diaminoheptanedioate ⇌ meso-2,6-Diaminoheptanedioate in the cytosol. diaminopimelate epimerase (EC 5.1.1.7), encoded by g.2986.peg.2700.
- meso-2,6-Diaminoheptanedioate + H+ → CO2 + L-lysinium(1+) in the cytosol. diaminopimelate decarboxylase (EC 4.1.1.20), encoded by g.2986.peg.1078.
- L-lysinium(1+) ⇌ (3S)-3,6-Diaminohexanoate in the cytosol. Lysine 2,3-aminomutase (EC 5.4.3.2), encoded by g.2986.peg.1451.
- H+ + L-lysinium(1+) → 1,5-Diaminopentane + CO2 in the cytosol. lysine decarboxylase (EC 4.1.1.18), encoded by g.2986.peg.356 or g.2986.peg.2039.
- L-2-Amino-6-oxopimelate → H2O + H+ + 2,3,4,5-Tetrahydrodipicolinate in the cytosol. L-2-Amino-6-oxopimelate conversion to 2,3,4,5-Tetrahydrodipicolinate (spontaneous), encoded by unknown gene.

Genes: g.2986.peg.1307, g.2986.peg.163, g.2986.peg.672, g.2986.peg.704, g.2986.peg.1078, g.2986.peg.2700, g.2986.peg.1451, g.2986.peg.356, g.2986.peg.2039